Monobactam biosynthesis - Haemophilus influenzae Rd KW20 (serotype d)
KEGG pathway hin00261
Organism: Haemophilus influenzae Rd KW20 (serotype d) (Prokaryotes > Bacteria > other Gammaproteobacteria > Haemophilus)
Derived from the reference map by orthology, which does not show that the pathway is active here.
Class: Metabolism > Biosynthesis of other secondary metabolites

[Reactions]
  L-Aspartate => 4-Phospho-L-aspartate. ATP + L-Aspartate <=> ADP + 4-Phospho-L-aspartate (R00480, EC 2.7.2.4). Catalysed by bifunctional aspartokinase / homoserine dehydrogenase 1: HI_0089.
  Pyruvate + L-Aspartate 4-semialdehyde => (2S,4S)-4-Hydroxy-2,3,4,5-tetrahydrodipicolinate. L-Aspartate 4-semialdehyde + Pyruvate <=> (2S,4S)-4-Hydroxy-2,3,4,5-tetrahydrodipicolinate + H2O (R10147, EC 4.3.3.7). Catalysed by 4-hydroxy-tetrahydrodipicolinate synthase: HI_0255.
  (2S,4S)-4-Hydroxy-2,3,4,5-tetrahydrodipicolinate => 2,3,4,5-Tetrahydrodipicolinate. 2,3,4,5-Tetrahydrodipicolinate + NAD+ + H2O <=> (2S,4S)-4-Hydroxy-2,3,4,5-tetrahydrodipicolinate + NADH + H+ (R04198, EC 1.17.1.8). Catalysed by 4-hydroxy-tetrahydrodipicolinate reductase: HI_1308.
  (2S,4S)-4-Hydroxy-2,3,4,5-tetrahydrodipicolinate => 2,3,4,5-Tetrahydrodipicolinate. 2,3,4,5-Tetrahydrodipicolinate + NADP+ + H2O <=> (2S,4S)-4-Hydroxy-2,3,4,5-tetrahydrodipicolinate + NADPH + H+ (R04199, EC 1.17.1.8). Catalysed by 4-hydroxy-tetrahydrodipicolinate reductase: HI_1308.

[Other genes on the map]
  HI_0646: aspartate-semialdehyde dehydrogenase (asd) [K00133; EC 1.2.1.11]
